A KEGG organism pathway
Organism: Escherichia coli SMS-3-5 (environmental) (Prokaryotes > Bacteria > Enterobacteria > Escherichia)
Genes are placed on KEGG's reference pathway by orthology. The organism may not use every step.

Reactions:
* Methylphosphonate => alpha-D-Ribose 1-methylphosphonate 5-triphosphate. ATP + Methylphosphonate <=> alpha-D-Ribose 1-methylphosphonate 5-triphosphate + Adenine (R10185, EC 2.7.8.37). Catalysed by alpha-D-ribose 1-methylphosphonate 5-triphosphate synthase subunit PhnL: phnL (EcSMS35_4562); alpha-D-ribose 1-methylphosphonate 5-triphosphate synthase subunit PhnI: phnI (EcSMS35_4565); alpha-D-ribose 1-methylphosphonate 5-triphosphate synthase subunit PhnH: phnH (EcSMS35_4566); alpha-D-ribose 1-methylphosphonate 5-triphosphate synthase subunit PhnG: phnG (EcSMS35_4567).
* alpha-D-Ribose 1-methylphosphonate 5-triphosphate => alpha-D-Ribose 1-methylphosphonate 5-phosphate. alpha-D-Ribose 1-methylphosphonate 5-triphosphate + H2O <=> alpha-D-Ribose 1-methylphosphonate 5-phosphate + Diphosphate (R10186, EC 3.6.1.63). Catalysed by alpha-D-ribose 1-methylphosphonate 5-triphosphate diphosphatase: phnM (EcSMS35_4561).
* alpha-D-Ribose 1-methylphosphonate 5-phosphate => Methane + alpha-D-Ribose 1,2-cyclic phosphate 5-phosphate. alpha-D-Ribose 1-methylphosphonate 5-phosphate + S-Adenosyl-L-methionine + Reduced acceptor <=> alpha-D-Ribose 1,2-cyclic phosphate 5-phosphate + Methane + L-Methionine + 5'-Deoxyadenosine + Acceptor (R10204, EC 4.7.1.1). Catalysed by alpha-D-ribose 1-methylphosphonate 5-phosphate C-P lyase: phnJ (EcSMS35_4564).
* alpha-D-Ribose 1,2-cyclic phosphate 5-phosphate => D-Ribose 1,5-bisphosphate. alpha-D-Ribose 1,2-cyclic phosphate 5-phosphate + H2O <=> D-Ribose 1,5-bisphosphate (R10205, EC 3.1.4.55). Catalysed by phosphoribosyl 1,2-cyclic phosphate phosphodiesterase: phnP (EcSMS35_4558).
* N-Trimethyl-2-aminoethylphosphonate => CMP-N-trimethyl-2-aminoethylphosphonate. CTP + N-Trimethyl-2-aminoethylphosphonate <=> Diphosphate + CMP-N-trimethyl-2-aminoethylphosphonate (R02590, EC 2.7.7.15). Catalysed by choline-phosphate cytidylyltransferase: EcSMS35_0255.
* 2-Aminoethylphosphonate => 2-Acetamidoethylphosphonate. Acetyl-CoA + 2-Aminoethylphosphonate <=> 2-Acetamidoethylphosphonate + CoA (R11479, EC 2.3.1.280). Catalysed by (aminoalkyl)phosphonate N-acetyltransferase / [protein]-L-lysine N-acetyltransferase: EcSMS35_4559.

The pathway described above: Phosphonate and phosphinate metabolism - Escherichia coli SMS-3-5 (environmental)
KEGG pathway ecm00440
Class: Metabolism > Metabolism of other amino acids
